AGORA2 Helicobacter pylori Hp A 6: Pentose and glucuronate interconversions
Organism: Helicobacter pylori Hp A 6
6 reactions and 7 genes.
Reactions are grouped by the subsystem they have in other AGORA2 strains.

reaction | equation | compartment | EC | gene rule | PMID
ARAI: L-arabinose isomerase | L-arabinose ⇌ L-Ribulose | cytoplasm | 5.3.1.4 | DV51_RS02955 | -
DDGLK: 2-dehydro-3-deoxygluconokinase | 2-Dehydro-3-deoxy-D-gluconate + ATP → 2-Dehydro-3-deoxy-D-gluconate 6-phosphate + ADP + H+ | cytoplasm | 2.7.1.178, 2.7.1.45 | DV51_RS06690 | -
DRIBI: D ribose aldose ketose isomerase | D-ribose ⇌ D-ribulose | cytoplasm | - | DV51_RS08980 | -
GLHAH: D-Galactono-1,4-lactone hydroxyacylhydrolase | gamma-D-Galactonolactone + H2O ⇌ D-Galactonate + H+ | cytoplasm | - | WP_000174005.1 | -
RB5PE: L-ribulose-5-phosphate 3-epimerase | L-Ribulose 5-phosphate ⇌ L-Xylulose 5-phosphate | cytoplasm | - | 992052.3.1634_38.peg | -
XYLI1: xylose isomerase | aldehydo-D-xylose ⇌ D-xylulose | cytoplasm | 5.3.1.5 | WP_000957605.1 or DV51_RS08385 | -